Glyoxylate and dicarboxylate metabolism in Escherichia coli EC4402
Subsystem of AGORA2 Escherichia coli EC4402, a genome-scale metabolic model of Escherichia coli EC4402, version 2.01. It holds 16 reactions and 37 genes.

reaction | equation | compartment | EC | gene rule | PMID
2-Hydroxy-3-oxoadipate glyoxylate-lyase (carboxylating) | 2-Hydroxy-3-oxoadipate + CO2 ⇌ 2-Oxoglutarate + glyoxylate + H+ | cytosol | - | ECEC4402_RS16765 | -
glyoxalate carboligase | 2 glyoxylate + H+ → 2-Hydroxy-3-oxopropanoate + CO2 | cytosol | 4.1.1.47 | ECEC4402_RS03645 or WP_001096881.1 | -
hydroxypyruvate isomerase | 3-hydroxypyruvate ⇌ 2-Hydroxy-3-oxopropanoate | cytosol | 5.3.1.22 | WP_000943570.1 or ECEC4402_RS03650 | -
tartronate semialdehyde reductase irreversible | 2-Hydroxy-3-oxopropanoate + H+ + NADH → D-glycerate + NAD+ | cytosol | - | (WP_000765822.1 or WP_001303675.1 or ECEC4402_RS21675 or ECEC4402_RS03655) or (WP_000765822.1 or WP_001303675.1 or ECEC4402_RS21675 or ECEC4402_RS03655) | -
Glycerate Kinase | ATP + D-glycerate → D-Glycerate 2-phosphate + ADP + H+ | cytosol | 2.7.1.165, 2.7.1.31 | ECEC4402_RS12300 or WP_001302086.1 or ECEC4402_RS17950 | -
tartronate semialdehyde reductase, NADP | 2-Hydroxy-3-oxopropanoate + H+ + NADPH ⇌ D-glycerate + NADP+ | cytosol | 1.1.1.60 | (ECEC4402_RS21675 or ECEC4402_RS03655 or WP_000765822.1 or WP_001303675.1) or (WP_000765822.1 or WP_001303675.1 or ECEC4402_RS03655 or ECEC4402_RS21675) | -
Glyoxylate Oxidase | glyoxylate + H2O + NAD+ → 2 H+ + NADH + oxalate(2-) | cytosol | - | WP_001301920.1 or WP_001075666.1 or WP_000115947.1 or WP_000048659.1 or WP_000153502.1 | -
Glyoxylate synthase, reversible | CoA + H+ + L-malate ⇌ Acetyl-CoA + glyoxylate + H2O | cytosol | 2.3.3.9 | 1005530.3.4794_44.peg | -
Formate Dehydrogenase | Formate + NAD+ → CO2 + NADH | cytosol | 1.2.1.2 | ECEC4402_RS11100 or (ECEC4402_RS11085 or ECEC4402_RS11090) or ECEC4402_RS11095 or ECEC4402_RS11235 or (ECEC4402_RS26095 or ECEC4402_RS26090) or ECEC4402_RS26080 or ECEC4402_RS26085 or ECEC4402_RS26100 | -
Glycolaldehyde dehydrogenase | glycolaldehyde + H2O + NAD+ ⇌ glycolate + 2 H+ + NADH | cytosol | 1.2.1.21 | ECEC4402_RS10775 | -
lacaldehyde reductase (S-propane-1,2-diol forming) | H+ + (S)-lactaldehyde + NADH ⇌ (S)-propane-1,2-diol + NAD+ | cytosol | 1.1.1.77 | (WP_000013588.1 or ECEC4402_RS19840) or (ECEC4402_RS19840 or WP_000013588.1) | -
Phosphoglycolate Phosphatase | 2-phosphonatoglycolate(3-) + H2O → glycolate + phosphate | cytosol | 3.1.3.18 | WP_000032691.1 or ECEC4402_RS22875 | -
(R,R)-tartrate carboxy-lyase (D-glycerate-forming), irreversible | H+ + L-tartrate → CO2 + D-glycerate | cytosol | - | ECEC4402_RS13170 and ECEC4402_RS13170 | -
L(+)-tartrate dehydratase | L-tartrate → H2O + Oxaloacetate | cytosol | 4.2.1.32 | ECEC4402_RS21360 or ECEC4402_RS21355 | -
tartrate dehydrogenase | NAD+ + L-tartrate ⇌ H+ + NADH + Oxaloglycolate | cytosol | 1.1.1.93 | (ECEC4402_RS13170 and ECEC4402_RS13170) or (WP_000978495.1 or ECEC4402_RS13170) | -
meso-Tartaric acid:NAD+ oxidoreductase | NAD+ + meso-Tartrate ⇌ H+ + NADH + Oxaloglycolate | cytosol | 1.1.1.93 | (ECEC4402_RS13170 and ECEC4402_RS13170) or (WP_000978495.1 or ECEC4402_RS13170) | -

Genes: ECEC4402_RS16765, ECEC4402_RS11100, ECEC4402_RS11085, ECEC4402_RS11090, ECEC4402_RS11095, ECEC4402_RS11235, ECEC4402_RS26095, ECEC4402_RS26090, ECEC4402_RS26080, ECEC4402_RS26085, ECEC4402_RS26100, ECEC4402_RS10775, ECEC4402_RS03645, WP_001096881.1, WP_001301920.1, WP_001075666.1, WP_000115947.1, WP_000048659.1, WP_000153502.1, 1005530.3.4794_44.peg, ECEC4402_RS12300, WP_001302086.1, ECEC4402_RS17950, WP_000943570.1, ECEC4402_RS03650, WP_000013588.1, ECEC4402_RS19840, WP_000032691.1, ECEC4402_RS22875, ECEC4402_RS13170, ECEC4402_RS21360, ECEC4402_RS21355, WP_000978495.1, WP_000765822.1, WP_001303675.1, ECEC4402_RS21675, ECEC4402_RS03655